Sphingomonas_sp__MAG_01__testmultiplegenomes_RAST_fbamodel_SEED_model (TheMEMOLab/SalmonMicrobialGenomeAtlas_SMGA): Pyruvate metabolism
Organism: Sphingomonas sp.
11 reactions and 18 genes.
The model file names no subsystems; reactions are grouped by the subsystem or pathway that their identifiers have in BiGG, VMH, KEGG or MetaCyc, so a group may be only a fragment of its pathway.

1. S Lactoylglutathione hydrolase (rxn01274_c0), EC 3.1.2.6
   H2O + (R)-S-Lactoylglutathione → GSH + H+ + D-Lactate  (cytosol_0)
   Genes: Sphingomonas_sp._MAG_01__testmultiplegenomes.RAST.CDS.2015 or Sphingomonas_sp._MAG_01__testmultiplegenomes.RAST.CDS.2156 or Sphingomonas_sp._MAG_01__testmultiplegenomes.RAST.CDS.3730

2. S Lactoylglutathione methylglyoxal lyase isomerizing (rxn01834_c0), EC 4.4.1.5
   (R)-S-Lactoylglutathione ⇌ GSH + 2-Oxopropanal  (cytosol_0)
   Genes: Sphingomonas_sp._MAG_01__testmultiplegenomes.RAST.CDS.1073

3. Lactaldehyde NAD plus oxidoreductase (rxn01831_c0), EC 1.1.1.21, 1.1.1.78, 1.1.1.79
   NAD + D-Lactaldehyde ⇌ NADH + H+ + 2-Oxopropanal  (cytosol_0)
   Genes: Sphingomonas_sp._MAG_01__testmultiplegenomes.RAST.CDS.3787 or Sphingomonas_sp._MAG_01__testmultiplegenomes.RAST.CDS.3787

4. Lactate ferricytochrome c 2 oxidoreductase (rxn00146_c0), EC 1.1.2.4
   2 Cytochrome c3+ + D-Lactate ⇌ Pyruvate + 2 H+ + 2 Cytochrome c2+  (cytosol_0)
   Genes: Sphingomonas_sp._MAG_01__testmultiplegenomes.RAST.CDS.1166

5. ATP pyruvate phosphate phosphotransferase (rxn00151_c0), EC 2.7.9.1
   ATP + Phosphate + Pyruvate → PPi + AMP + Phosphoenolpyruvate + 2 H+  (cytosol_0)
   Genes: Sphingomonas_sp._MAG_01__testmultiplegenomes.RAST.CDS.1968 or Sphingomonas_sp._MAG_01__testmultiplegenomes.RAST.CDS.2573

6. phosphate oxaloacetate carboxy lyase adding phosphatephosphoenolpyruvate forming (rxn00251_c0), EC 4.1.1.31
   Phosphate + Oxaloacetate + H+ ⇌ H2O + CO2 + Phosphoenolpyruvate  (cytosol_0)
   Genes: Sphingomonas_sp._MAG_01__testmultiplegenomes.RAST.CDS.3525 or Sphingomonas_sp._MAG_01__testmultiplegenomes.RAST.CDS.403

7. (S)-Lactate:ferricytochrome-c 2-oxidoreductase (rxn00145_c0), EC 1.1.2.3
   2 Cytochrome c3+ + L-Lactate ⇌ Pyruvate + 2 H+ + 2 Cytochrome c2+  (cytosol_0)
   Genes: Sphingomonas_sp._MAG_01__testmultiplegenomes.RAST.CDS.2518 or Sphingomonas_sp._MAG_01__testmultiplegenomes.RAST.CDS.3663

8. acetyl CoA glyoxylate C acetyltransferase thioester hydrolysing carboxymethyl forming (rxn00330_c0), EC 2.3.3.9, 4.1.3.2
   H2O + Acetyl-CoA + Glyoxalate → CoA + H+ + L-Malate  (cytosol_0)
   Genes: Sphingomonas_sp._MAG_01__testmultiplegenomes.RAST.CDS.596

9. (S)-Malate:(acceptor) oxidoreductase (rxn00935_c0), EC 1.1.5.4
   FAD + H+ + L-Malate ⇌ Oxaloacetate + FADH2  (cytosol_0)
   Genes: Sphingomonas_sp._MAG_01__testmultiplegenomes.RAST.CDS.3834

10. S malate NAD plus oxidoreductase decarboxylating (rxn00159_c0), EC 1.1.1.38, 1.1.1.39
   NAD + L-Malate → NADH + CO2 + Pyruvate  (cytosol_0)
   Genes: Sphingomonas_sp._MAG_01__testmultiplegenomes.RAST.CDS.1171 or Sphingomonas_sp._MAG_01__testmultiplegenomes.RAST.CDS.2297

11. (S)-Malate:NADP+ oxidoreductase(oxaloacetate-decarboxylating) (rxn00161_c0), EC 1.1.1.40
   NADP + L-Malate → NADPH + CO2 + Pyruvate  (cytosol_0)
   Genes: Sphingomonas_sp._MAG_01__testmultiplegenomes.RAST.CDS.187 or Sphingomonas_sp._MAG_01__testmultiplegenomes.RAST.CDS.3703